Lactobacillus rennini DSM 20253 (Tjmoutinho/Lactobacillus): Cysteine and methionine metabolism
Organism: Loigolactobacillus rennini DSM 20253
8 reactions and 7 genes.
The model file names no subsystems; reactions are grouped by the subsystem or pathway that their identifiers have in BiGG, VMH, KEGG or MetaCyc, so a group may be only a fragment of its pathway.

reaction | equation | compartment | EC | gene rule | PMID
acetyl-CoA:L-serine O-acetyltransferase | Acetyl-CoA + L-Serine → CoA + O-Acetyl-L-serine | cytosol | 2.3.1.30 | 1423796_._3_._peg_._2117 | -
O3-acetyl-L-serine:hydrogen-sulfide 2-amino-2-carboxyethyltransferase | H2S + O-Acetyl-L-serine → Acetate + L-Cysteine | cytosol | 2.5.1.47, 2.5.1.65 | 1423796_._3_._peg_._2120 | -
L-Cysteine hydrogen-sulfide-lyase (deaminating; pyruvate-forming) | H2O + L-Cysteine → NH3 + Pyruvate + H+ + H2S | cytosol | 4.1.99.1, 4.4.1.1, 4.4.1.28 | 1423796_._3_._peg_._2030 | -
Methylthioadenosine methylthioribohydrolase | H2O + 5-Methylthioadenosine ⇌ Adenine + 5-Methylthio-D-ribose | cytosol | 3.2.2.16, 3.2.2.9 | 1423796_._3_._peg_._1864 and 1423796_._3_._peg_._1864 | -
S-Adenosyl-L-homocysteine homocysteinylribohydrolase | H2O + S-Adenosyl-homocysteine ⇌ Adenine + S-Ribosylhomocysteine | cytosol | 3.2.2.9 | 1423796_._3_._peg_._1864 and 1423796_._3_._peg_._1864 | -
ATP:L-methionine S-adenosyltransferase | H2O + ATP + L-Methionine → Phosphate + PPi + S-Adenosyl-L-methionine + H+ | cytosol | 2.5.1.6 | 1423796_._3_._peg_._751 | -
3-Mercaptolactate:NAD+ oxidoreductase | NAD + 3-Mercaptolactate ⇌ NADH + H+ + Mercaptopyruvate | cytosol | 1.1.1.27 | 1423796_._3_._peg_._1743 | -
Succinyl-CoA:L-homoserine O-succinyltransferase | Succinyl-CoA + L-Homoserine → CoA + O-Succinyl-L-homoserine | cytosol | 2.3.1.46 | 1423796_._3_._peg_._2119 | -

Genes: 1423796_._3_._peg_._2117, 1423796_._3_._peg_._1864, 1423796_._3_._peg_._2120, 1423796_._3_._peg_._2030, 1423796_._3_._peg_._751, 1423796_._3_._peg_._1743, 1423796_._3_._peg_._2119